SRR9205939.asm1 (Gibbons-Lab/2021_microbiome_course_data): Phenylalanine, tyrosine and tryptophan biosynthesis
Organism: an organism or community that the file does not name
3 reactions and 2 genes.
The model file names no subsystems; reactions are grouped by the subsystem or pathway that their identifiers have in BiGG, VMH, KEGG or MetaCyc, so a group may be only a fragment of its pathway.

reaction | equation | compartment | EC | gene rule | PMID
ANS2: Anthranilate synthase 2 | Chorismate + Ammonium → Anthranilate + H2O + H+ + Pyruvate | cytosol | 4.1.3.27 | k141_6_17 or k141_6_18 or (k141_6_17 and k141_6_18) | -
QSDH | Pyrroloquinoline-quinone + Shikimate ⇌ 3-Dehydroshikimate + Reduced pyrroloquinoline-quinone | cytosol | - | - | -
SKDH_1 | 3-Dehydroshikimate + H+ + NADH → NAD+ + Shikimate | cytosol | - | - | -